# Fatty acid metabolism - Sedimenticola thiotaurini
KEGG pathway seds01212
Organism: Sedimenticola thiotaurini (Prokaryotes > Bacteria > other Gammaproteobacteria > Sedimenticola)
Derived from the reference map by orthology, which does not show that the pathway is active here.
Class: Pathway map

Fatty acid biosynthesis, elongation (module M00083, complete in this genome):
(1) Acetyl-[acyl-carrier protein] + Malonyl-[acyl-carrier protein] => Acetoacetyl-[acp]. Acetyl-[acyl-carrier protein] + Malonyl-[acyl-carrier protein] <=> Acetoacetyl-[acp] + CO2 + Acyl-carrier protein (R04355, EC 2.3.1.179). Catalysed by 3-oxoacyl-[acyl-carrier-protein] synthase II: AAY24_03785, AAY24_06200.
(2) Acetoacetyl-[acp] => (3R)-3-Hydroxybutanoyl-[acyl-carrier protein]. (3R)-3-Hydroxybutanoyl-[acyl-carrier protein] + NADP+ <=> Acetoacetyl-[acp] + NADPH + H+ (R04533, EC 1.1.1.100). Catalysed by 3-oxoacyl-[acyl-carrier protein] reductase: fabG (AAY24_03775).
(3) (3R)-3-Hydroxybutanoyl-[acyl-carrier protein] => But-2-enoyl-[acyl-carrier protein]. (3R)-3-Hydroxybutanoyl-[acyl-carrier protein] <=> But-2-enoyl-[acyl-carrier protein] + H2O (R04428, EC 4.2.1.59). Catalysed by 3-hydroxyacyl-[acyl-carrier protein] dehydratase / trans-2-decenoyl-[acyl-carrier protein] isomerase: AAY24_08010; 3-hydroxyacyl-[acyl-carrier-protein] dehydratase: AAY24_01945.
(4) But-2-enoyl-[acyl-carrier protein] => Butyryl-[acp]. Butyryl-[acp] + NAD+ <=> But-2-enoyl-[acyl-carrier protein] + NADH + H+ (R04429, EC 1.3.1.9). Catalysed by enoyl-[acyl-carrier protein] reductase I: AAY24_07550. Alternatively: Butyryl-[acp] + NADP+ <=> But-2-enoyl-[acyl-carrier protein] + NADPH + H+ (R04430, EC 1.3.1.10). Catalysed by enoyl-[acyl-carrier protein] reductase I: AAY24_07550.
(5) Butyryl-[acp] + Malonyl-[acyl-carrier protein] => 3-Oxohexanoyl-[acp]. Butyryl-[acp] + Malonyl-[acyl-carrier protein] <=> 3-Oxohexanoyl-[acp] + CO2 + Acyl-carrier protein (R04952, EC 2.3.1.179). Catalysed by 3-oxoacyl-[acyl-carrier-protein] synthase II: AAY24_03785, AAY24_06200.
(6) 3-Oxohexanoyl-[acp] => (3R)-3-Hydroxyhexanoyl-[acyl-carrier protein]. (3R)-3-Hydroxyhexanoyl-[acyl-carrier protein] + NADP+ <=> 3-Oxohexanoyl-[acp] + NADPH + H+ (R04953, EC 1.1.1.100). Catalysed by 3-oxoacyl-[acyl-carrier protein] reductase: fabG.
(7) (3R)-3-Hydroxyhexanoyl-[acyl-carrier protein] => trans-Hex-2-enoyl-[acp]. (3R)-3-Hydroxyhexanoyl-[acyl-carrier protein] <=> trans-Hex-2-enoyl-[acp] + H2O (R04954, EC 4.2.1.59). Catalysed by 3-hydroxyacyl-[acyl-carrier protein] dehydratase / trans-2-decenoyl-[acyl-carrier protein] isomerase: AAY24_08010; 3-hydroxyacyl-[acyl-carrier-protein] dehydratase: AAY24_01945.
(8) trans-Hex-2-enoyl-[acp] => Hexanoyl-[acp]. Hexanoyl-[acp] + NAD+ <=> trans-Hex-2-enoyl-[acp] + NADH + H+ (R04955, EC 1.3.1.9). Catalysed by enoyl-[acyl-carrier protein] reductase I: AAY24_07550. Alternatively: Hexanoyl-[acp] + NADP+ <=> trans-Hex-2-enoyl-[acp] + NADPH + H+ (R04956, EC 1.3.1.10). Catalysed by enoyl-[acyl-carrier protein] reductase I: AAY24_07550.
(9) Hexanoyl-[acp] + Malonyl-[acyl-carrier protein] => 3-Oxooctanoyl-[acp]. Hexanoyl-[acp] + Malonyl-[acyl-carrier protein] <=> 3-Oxooctanoyl-[acp] + CO2 + Acyl-carrier protein (R04957, EC 2.3.1.179). Catalysed by 3-oxoacyl-[acyl-carrier-protein] synthase II: AAY24_03785, AAY24_06200.
(10) 3-Oxooctanoyl-[acp] => (3R)-3-Hydroxyoctanoyl-[acyl-carrier protein]. (3R)-3-Hydroxyoctanoyl-[acyl-carrier protein] + NADP+ <=> 3-Oxooctanoyl-[acp] + NADPH + H+ (R04536, EC 1.1.1.100). Catalysed by 3-oxoacyl-[acyl-carrier protein] reductase: fabG.
(11) (3R)-3-Hydroxyoctanoyl-[acyl-carrier protein] => trans-Oct-2-enoyl-[acp]. (3R)-3-Hydroxyoctanoyl-[acyl-carrier protein] <=> trans-Oct-2-enoyl-[acp] + H2O (R04537, EC 4.2.1.59). Catalysed by 3-hydroxyacyl-[acyl-carrier protein] dehydratase / trans-2-decenoyl-[acyl-carrier protein] isomerase: AAY24_08010; 3-hydroxyacyl-[acyl-carrier-protein] dehydratase: AAY24_01945.
(12) trans-Oct-2-enoyl-[acp] => Octanoyl-[acp]. Octanoyl-[acp] + NAD+ <=> trans-Oct-2-enoyl-[acp] + NADH + H+ (R04958, EC 1.3.1.9). Catalysed by enoyl-[acyl-carrier protein] reductase I: AAY24_07550. Alternatively: Octanoyl-[acp] + NADP+ <=> trans-Oct-2-enoyl-[acp] + NADPH + H+ (R04959, EC 1.3.1.10). Catalysed by enoyl-[acyl-carrier protein] reductase I: AAY24_07550.
(13) Octanoyl-[acp] + Malonyl-[acyl-carrier protein] => 3-Oxodecanoyl-[acp]. Octanoyl-[acp] + Malonyl-[acyl-carrier protein] <=> 3-Oxodecanoyl-[acp] + CO2 + Acyl-carrier protein (R04960, EC 2.3.1.179). Catalysed by 3-oxoacyl-[acyl-carrier-protein] synthase II: AAY24_03785, AAY24_06200.
(14) 3-Oxodecanoyl-[acp] => (3R)-3-Hydroxydecanoyl-[acyl-carrier protein]. (3R)-3-Hydroxydecanoyl-[acyl-carrier protein] + NADP+ <=> 3-Oxodecanoyl-[acp] + NADPH (R04534, EC 1.1.1.100). Catalysed by 3-oxoacyl-[acyl-carrier protein] reductase: fabG.
(15) (3R)-3-Hydroxydecanoyl-[acyl-carrier protein] => trans-Dec-2-enoyl-[acp]. (3R)-3-Hydroxydecanoyl-[acyl-carrier protein] <=> trans-Dec-2-enoyl-[acp] + H2O (R04535, EC 4.2.1.59). Catalysed by 3-hydroxyacyl-[acyl-carrier protein] dehydratase / trans-2-decenoyl-[acyl-carrier protein] isomerase: AAY24_08010; 3-hydroxyacyl-[acyl-carrier-protein] dehydratase: AAY24_01945.
(16) trans-Dec-2-enoyl-[acp] => Decanoyl-[acp]. Decanoyl-[acp] + NAD+ <=> trans-Dec-2-enoyl-[acp] + NADH + H+ (R04961, EC 1.3.1.9). Catalysed by enoyl-[acyl-carrier protein] reductase I: AAY24_07550. Alternatively: Decanoyl-[acp] + NADP+ <=> trans-Dec-2-enoyl-[acp] + NADPH + H+ (R04962, EC 1.3.1.10). Catalysed by enoyl-[acyl-carrier protein] reductase I: AAY24_07550.
(17) Decanoyl-[acp] + Malonyl-[acyl-carrier protein] => 3-Oxododecanoyl-[acp]. Decanoyl-[acp] + Malonyl-[acyl-carrier protein] <=> 3-Oxododecanoyl-[acp] + CO2 + Acyl-carrier protein (R04963, EC 2.3.1.179). Catalysed by 3-oxoacyl-[acyl-carrier-protein] synthase II: AAY24_03785, AAY24_06200.
(18) 3-Oxododecanoyl-[acp] => (3R)-3-Hydroxydodecanoyl-[acyl-carrier protein]. (3R)-3-Hydroxydodecanoyl-[acyl-carrier protein] + NADP+ <=> 3-Oxododecanoyl-[acp] + NADPH + H+ (R04964, EC 1.1.1.100). Catalysed by 3-oxoacyl-[acyl-carrier protein] reductase: fabG.
(19) (3R)-3-Hydroxydodecanoyl-[acyl-carrier protein] => trans-Dodec-2-enoyl-[acp]. (3R)-3-Hydroxydodecanoyl-[acyl-carrier protein] <=> trans-Dodec-2-enoyl-[acp] + H2O (R04965, EC 4.2.1.59). Catalysed by 3-hydroxyacyl-[acyl-carrier protein] dehydratase / trans-2-decenoyl-[acyl-carrier protein] isomerase: AAY24_08010; 3-hydroxyacyl-[acyl-carrier-protein] dehydratase: AAY24_01945.
(20) trans-Dodec-2-enoyl-[acp] => Dodecanoyl-[acyl-carrier protein]. Dodecanoyl-[acyl-carrier protein] + NAD+ <=> trans-Dodec-2-enoyl-[acp] + NADH + H+ (R04724, EC 1.3.1.9). Catalysed by enoyl-[acyl-carrier protein] reductase I: AAY24_07550. Alternatively: Dodecanoyl-[acyl-carrier protein] + NADP+ <=> trans-Dodec-2-enoyl-[acp] + NADPH + H+ (R04725, EC 1.3.1.10). Catalysed by enoyl-[acyl-carrier protein] reductase I: AAY24_07550.
(21) Dodecanoyl-[acyl-carrier protein] + Malonyl-[acyl-carrier protein] => 3-Oxotetradecanoyl-[acp]. Dodecanoyl-[acyl-carrier protein] + Malonyl-[acyl-carrier protein] <=> 3-Oxotetradecanoyl-[acp] + CO2 + Acyl-carrier protein (R04726, EC 2.3.1.179). Catalysed by 3-oxoacyl-[acyl-carrier-protein] synthase II: AAY24_03785, AAY24_06200.
(22) 3-Oxotetradecanoyl-[acp] => (3R)-3-Hydroxytetradecanoyl-[acyl-carrier protein]. (3R)-3-Hydroxytetradecanoyl-[acyl-carrier protein] + NADP+ <=> 3-Oxotetradecanoyl-[acp] + NADPH + H+ (R04566, EC 1.1.1.100). Catalysed by 3-oxoacyl-[acyl-carrier protein] reductase: fabG.
(23) (3R)-3-Hydroxytetradecanoyl-[acyl-carrier protein] => trans-Tetradec-2-enoyl-[acp]. (3R)-3-Hydroxytetradecanoyl-[acyl-carrier protein] <=> trans-Tetradec-2-enoyl-[acp] + H2O (R04568, EC 4.2.1.59). Catalysed by 3-hydroxyacyl-[acyl-carrier protein] dehydratase / trans-2-decenoyl-[acyl-carrier protein] isomerase: AAY24_08010; 3-hydroxyacyl-[acyl-carrier-protein] dehydratase: AAY24_01945.
(24) trans-Tetradec-2-enoyl-[acp] => Tetradecanoyl-[acp]. Tetradecanoyl-[acp] + NAD+ <=> trans-Tetradec-2-enoyl-[acp] + NADH + H+ (R04966, EC 1.3.1.9). Catalysed by enoyl-[acyl-carrier protein] reductase I: AAY24_07550. Alternatively: Tetradecanoyl-[acp] + NADP+ <=> trans-Tetradec-2-enoyl-[acp] + NADPH + H+ (R04967, EC 1.3.1.10). Catalysed by enoyl-[acyl-carrier protein] reductase I: AAY24_07550.
(25) Tetradecanoyl-[acp] + Malonyl-[acyl-carrier protein] => 3-Oxohexadecanoyl-[acp]. Tetradecanoyl-[acp] + Malonyl-[acyl-carrier protein] <=> 3-Oxohexadecanoyl-[acp] + CO2 + Acyl-carrier protein (R04968, EC 2.3.1.179). Catalysed by 3-oxoacyl-[acyl-carrier-protein] synthase II: AAY24_03785, AAY24_06200.
(26) 3-Oxohexadecanoyl-[acp] => (3R)-3-Hydroxypalmitoyl-[acyl-carrier protein]. (3R)-3-Hydroxypalmitoyl-[acyl-carrier protein] + NADP+ <=> 3-Oxohexadecanoyl-[acp] + NADPH + H+ (R04543, EC 1.1.1.100). Catalysed by 3-oxoacyl-[acyl-carrier protein] reductase: fabG.
(27) (3R)-3-Hydroxypalmitoyl-[acyl-carrier protein] => trans-Hexadec-2-enoyl-[acp]. (3R)-3-Hydroxypalmitoyl-[acyl-carrier protein] <=> trans-Hexadec-2-enoyl-[acp] + H2O (R04544, EC 4.2.1.59). Catalysed by 3-hydroxyacyl-[acyl-carrier protein] dehydratase / trans-2-decenoyl-[acyl-carrier protein] isomerase: AAY24_08010; 3-hydroxyacyl-[acyl-carrier-protein] dehydratase: AAY24_01945.
(28) trans-Hexadec-2-enoyl-[acp] => Hexadecanoyl-[acp]. Hexadecanoyl-[acp] + NAD+ <=> trans-Hexadec-2-enoyl-[acp] + NADH + H+ (R04969, EC 1.3.1.9). Catalysed by enoyl-[acyl-carrier protein] reductase I: AAY24_07550. Alternatively: Hexadecanoyl-[acp] + NADP+ <=> trans-Hexadec-2-enoyl-[acp] + NADPH + H+ (R04970, EC 1.3.1.10). Catalysed by enoyl-[acyl-carrier protein] reductase I: AAY24_07550.

beta-Oxidation (module M00087, partly present):
(1) Palmitoyl-CoA => trans-Hexadec-2-enoyl-CoA. Reaction R01279. No gene is listed for this step.
(2) trans-Hexadec-2-enoyl-CoA <=> (S)-3-Hydroxyhexadecanoyl-CoA. (S)-3-Hydroxyhexadecanoyl-CoA <=> trans-Hexadec-2-enoyl-CoA + H2O (R04738, EC 4.2.1.17). Catalysed by enoyl-CoA hydratase: AAY24_10205.
(3) (S)-3-Hydroxyhexadecanoyl-CoA <=> 3-Oxopalmitoyl-CoA. (S)-3-Hydroxyhexadecanoyl-CoA + NAD+ <=> 3-Oxopalmitoyl-CoA + NADH + H+ (R04737, EC 1.1.1.35). Catalysed by 3-hydroxyacyl-CoA dehydrogenase: AAY24_02085.
(4) 3-Oxopalmitoyl-CoA <=> Tetradecanoyl-CoA + Acetyl-CoA. Tetradecanoyl-CoA + Acetyl-CoA <=> CoA + 3-Oxopalmitoyl-CoA (R03991, EC 2.3.1.16). Catalysed by acetyl-CoA acyltransferase: AAY24_02080.
(5) Tetradecanoyl-CoA => trans-Tetradec-2-enoyl-CoA. Reaction R03990. No gene is listed for this step.
(6) trans-Tetradec-2-enoyl-CoA <=> (S)-3-Hydroxytetradecanoyl-CoA. (S)-3-Hydroxytetradecanoyl-CoA <=> trans-Tetradec-2-enoyl-CoA + H2O (R04740, EC 4.2.1.17). Catalysed by enoyl-CoA hydratase: AAY24_10205.
(7) (S)-3-Hydroxytetradecanoyl-CoA <=> 3-Oxotetradecanoyl-CoA. (S)-3-Hydroxytetradecanoyl-CoA + NAD+ <=> 3-Oxotetradecanoyl-CoA + NADH (R04739, EC 1.1.1.35). Catalysed by 3-hydroxyacyl-CoA dehydrogenase: AAY24_02085.
(8) 3-Oxotetradecanoyl-CoA <=> Lauroyl-CoA + Acetyl-CoA. Lauroyl-CoA + Acetyl-CoA <=> CoA + 3-Oxotetradecanoyl-CoA (R03858, EC 2.3.1.16). Catalysed by acetyl-CoA acyltransferase: AAY24_02080.
(9) Lauroyl-CoA => 2-trans-Dodecenoyl-CoA. Reaction R03857. No gene is listed for this step.
(10) 2-trans-Dodecenoyl-CoA <=> (S)-3-Hydroxydodecanoyl-CoA. (S)-3-Hydroxydodecanoyl-CoA <=> 2-trans-Dodecenoyl-CoA + H2O (R04170, EC 4.2.1.17). Catalysed by enoyl-CoA hydratase: AAY24_10205.
(11) (S)-3-Hydroxydodecanoyl-CoA <=> 3-Oxododecanoyl-CoA. (S)-3-Hydroxydodecanoyl-CoA + NAD+ <=> 3-Oxododecanoyl-CoA + NADH + H+ (R04741, EC 1.1.1.35). Catalysed by 3-hydroxyacyl-CoA dehydrogenase: AAY24_02085.
(12) 3-Oxododecanoyl-CoA <=> Decanoyl-CoA + Acetyl-CoA. Decanoyl-CoA + Acetyl-CoA <=> CoA + 3-Oxododecanoyl-CoA (R04742, EC 2.3.1.16). Catalysed by acetyl-CoA acyltransferase: AAY24_02080.
(13) Decanoyl-CoA => trans-Dec-2-enoyl-CoA. Reaction R04754. No gene is listed for this step.
(14) trans-Dec-2-enoyl-CoA <=> (S)-Hydroxydecanoyl-CoA. (S)-Hydroxydecanoyl-CoA <=> trans-Dec-2-enoyl-CoA + H2O (R04744, EC 4.2.1.17). Catalysed by enoyl-CoA hydratase: AAY24_10205.
(15) (S)-Hydroxydecanoyl-CoA <=> 3-Oxodecanoyl-CoA. (S)-Hydroxydecanoyl-CoA + NAD+ <=> 3-Oxodecanoyl-CoA + NADH + H+ (R04743, EC 1.1.1.35). Catalysed by 3-hydroxyacyl-CoA dehydrogenase: AAY24_02085.
(16) 3-Oxodecanoyl-CoA <=> Octanoyl-CoA + Acetyl-CoA. Octanoyl-CoA + Acetyl-CoA <=> CoA + 3-Oxodecanoyl-CoA (R03778, EC 2.3.1.16). Catalysed by acetyl-CoA acyltransferase: AAY24_02080.
(17) Octanoyl-CoA => trans-Oct-2-enoyl-CoA. Reaction R03777. No gene is listed for this step.
(18) trans-Oct-2-enoyl-CoA <=> (S)-3-Hydroxyoctanoyl-CoA. (S)-3-Hydroxyoctanoyl-CoA <=> trans-Oct-2-enoyl-CoA + H2O (R04746, EC 4.2.1.17). Catalysed by enoyl-CoA hydratase: AAY24_10205.
(19) (S)-3-Hydroxyoctanoyl-CoA <=> 3-Oxooctanoyl-CoA. (S)-3-Hydroxyoctanoyl-CoA + NAD+ <=> 3-Oxooctanoyl-CoA + NADH + H+ (R04745, EC 1.1.1.35). Catalysed by 3-hydroxyacyl-CoA dehydrogenase: AAY24_02085.
(20) 3-Oxooctanoyl-CoA <=> Hexanoyl-CoA + Acetyl-CoA. Hexanoyl-CoA + Acetyl-CoA <=> CoA + 3-Oxooctanoyl-CoA (R04747, EC 2.3.1.16). Catalysed by acetyl-CoA acyltransferase: AAY24_02080.
(21) Hexanoyl-CoA => trans-Hex-2-enoyl-CoA. Hexanoyl-CoA + FAD <=> trans-Hex-2-enoyl-CoA + FADH2 (R04751, EC 1.3.8.1). Catalysed by butyryl-CoA dehydrogenase: AAY24_02535.
(22) trans-Hex-2-enoyl-CoA <=> (S)-Hydroxyhexanoyl-CoA. (S)-Hydroxyhexanoyl-CoA <=> trans-Hex-2-enoyl-CoA + H2O (R04749, EC 4.2.1.17). Catalysed by enoyl-CoA hydratase: AAY24_10205.
(23) (S)-Hydroxyhexanoyl-CoA <=> 3-Oxohexanoyl-CoA. (S)-Hydroxyhexanoyl-CoA + NAD+ <=> 3-Oxohexanoyl-CoA + NADH + H+ (R04748, EC 1.1.1.35). Catalysed by 3-hydroxyacyl-CoA dehydrogenase: AAY24_02085.
(24) 3-Oxohexanoyl-CoA <=> Butanoyl-CoA + Acetyl-CoA. Acetyl-CoA + Butanoyl-CoA <=> CoA + 3-Oxohexanoyl-CoA (R01177, EC 2.3.1.16, 2.3.1.9). Catalysed by acetyl-CoA C-acetyltransferase: AAY24_02530, AAY24_06570, AAY24_10375; acetyl-CoA acyltransferase: AAY24_02080.
(25) Butanoyl-CoA <=> Crotonoyl-CoA. Butanoyl-CoA + FAD <=> FADH2 + Crotonoyl-CoA (R01175, EC 1.3.8.1). Catalysed by butyryl-CoA dehydrogenase: AAY24_02535.
(26) Crotonoyl-CoA <=> (S)-3-Hydroxybutanoyl-CoA. (S)-3-Hydroxybutanoyl-CoA <=> Crotonoyl-CoA + H2O (R03026, EC 4.2.1.17). Catalysed by enoyl-CoA hydratase: AAY24_10205.
(27) (S)-3-Hydroxybutanoyl-CoA <=> Acetoacetyl-CoA. (S)-3-Hydroxybutanoyl-CoA + NAD+ <=> Acetoacetyl-CoA + NADH + H+ (R01975, EC 1.1.1.35). Catalysed by 3-hydroxyacyl-CoA dehydrogenase: AAY24_02085.
(28) Acetoacetyl-CoA <=> Acetyl-CoA. 2 Acetyl-CoA <=> CoA + Acetoacetyl-CoA (R00238, EC 2.3.1.16, 2.3.1.9). Catalysed by acetyl-CoA C-acetyltransferase: AAY24_02530, AAY24_06570, AAY24_10375; acetyl-CoA acyltransferase: AAY24_02080.

Further reactions:
  Acetyl-CoA => Malonyl-CoA. ATP + Acetyl-CoA + HCO3- <=> ADP + Orthophosphate + Malonyl-CoA (R00742, EC 6.4.1.2). Catalysed by acetyl-CoA carboxylase, biotin carboxylase subunit: AAY24_14210; acetyl-CoA carboxylase carboxyl transferase subunit alpha: AAY24_01970; acetyl-CoA carboxylase carboxyl transferase subunit beta: AAY24_06080.
  Acetyl-CoA + Malonyl-[acyl-carrier protein] => Acetoacetyl-[acp]. Acetyl-CoA + Malonyl-[acyl-carrier protein] <=> Acetoacetyl-[acp] + CoA + CO2 (R10707, EC 2.3.1.180). Catalysed by 3-oxoacyl-[acyl-carrier-protein] synthase III: AAY24_03770.
  Hexadecanoic acid => Palmitoyl-CoA. ATP + Hexadecanoic acid + CoA <=> AMP + Palmitoyl-CoA + Diphosphate (R01280, EC 6.2.1.3). Catalysed by long-chain-fatty-acid---CoA ligase: AAY24_02140, AAY24_02490, AAY24_11645.
  Hexadecanoyl-[acp] => 3-Oxostearoyl-[acp]. Hexadecanoyl-[acp] + Malonyl-[acyl-carrier protein] <=> 3-Oxostearoyl-[acp] + Acyl-carrier protein + CO2 (R07762, EC 2.3.1.179). Catalysed by 3-oxoacyl-[acyl-carrier-protein] synthase II: AAY24_03785, AAY24_06200.
  3-Oxostearoyl-[acp] => (3R)-3-Hydroxyoctadecanoyl-[acyl-carrier protein]. 3-Oxostearoyl-[acp] + NADPH + H+ <=> (3R)-3-Hydroxyoctadecanoyl-[acyl-carrier protein] + NADP+ (R07763, EC 1.1.1.100). Catalysed by 3-oxoacyl-[acyl-carrier protein] reductase: fabG.
  (3R)-3-Hydroxyoctadecanoyl-[acyl-carrier protein] => (2E)-Octadecenoyl-[acp]. (3R)-3-Hydroxyoctadecanoyl-[acyl-carrier protein] <=> (2E)-Octadecenoyl-[acp] + H2O (R07764, EC 2.3.1.-, 4.2.1.-). Catalysed by 3-hydroxyacyl-[acyl-carrier-protein] dehydratase: AAY24_01945.
  (2E)-Octadecenoyl-[acp] => Octadecanoyl-[acyl-carrier protein]. (2E)-Octadecenoyl-[acp] + NADH + H+ <=> Octadecanoyl-[acyl-carrier protein] + NAD+ (R07765, EC 1.3.1.9). Catalysed by enoyl-[acyl-carrier protein] reductase I: AAY24_07550.

Modules complete in this genome:
  beta-Oxidation, acyl-CoA synthesis (M00086)
  Fatty acid biosynthesis, elongation (M00083)

Related pathways:
  Citrate cycle (TCA cycle)
